Prokaryote_Universal (emmamglass/reconstructor): cholesterol biosynthesis (plants, early side-chain reductase)
Organism: an organism or community that the file does not name
6 reactions.
The model file names no subsystems; reactions are grouped by the subsystem or pathway that their identifiers have in BiGG, VMH, KEGG or MetaCyc, so a group may be only a fragment of its pathway.

reaction | equation | compartment | EC | gene rule | PMID
RXN-4286 | (3beta,4alpha,5alpha)-4-methylcholest-8-en-3-ol <=> lophenol | cytosol | 5.3.3.- | - | -
rxn44265_c | (3beta,4alpha,5alpha)-4-methylcholest-8-en-3-ol <=> Lophenol | cytosol | - | - | -
RXN-4282 | Cycloartenol + 2 NADH-P-OR-NOP <=> (3beta,9beta)-9,19-cyclolanost-3-ol + 2 NAD(P)+ | cytosol | - | - | -
RXN-4282 | 2 NADPH + Cycloartenol <=> 2 NADP + (3beta,9beta)-9,19-cyclolanost-3-ol | cytosol | - | - | -
RXN-4282 | 2 NADH + Cycloartenol <=> 2 NAD + (3beta,9beta)-9,19-cyclolanost-3-ol | cytosol | - | - | -
rxn45437_c | NADP + (3beta,9beta)-9,19-cyclolanost-3-ol <=> NADPH + H+ + Cycloartenol | cytosol | - | - | -